AGORA2 Haemophilus influenzae 86 028NP: Tyrosine metabolism
Organism: Haemophilus influenzae 86 028NP
4 reactions and 6 genes.
Reactions are grouped by the subsystem they have in other AGORA2 strains.

- L-Arogenate + NAD+ ⇌ CO2 + NADH + L-tyrosine in the cytoplasm. Arogenate dehydrogenase (NAD+) (EC 1.3.1.43), encoded by 281310.6.1695_10_23.peg.
- 2-Oxoglutarate + L-tyrosine ⇌ 3-(4-hydroxyphenyl)pyruvate + L-glutamate in the cytoplasm. Tyrosine Transaminase (EC 2.6.1.1, 2.6.1.5, 2.6.1.57, 2.6.1.9), encoded by 281310.6.1178_21.peg or 281310.6.1233_17_20.peg or 281310.6.1233_17_20.peg or 281310.6.1314_21.peg or 281310.6.553_20.peg.
- NAD+ + Prephenate → 3-(4-hydroxyphenyl)pyruvate + CO2 + NADH in the cytoplasm. prephenate dehydrogenase (EC 1.3.1.12), encoded by 281310.6.1695_10_23.peg.
- NADP+ + Prephenate → 3-(4-hydroxyphenyl)pyruvate + CO2 + NADPH in the cytoplasm. PrephenateNADP+ oxidoreductase(decarboxylating) (EC 1.3.1.13), encoded by NTHI_RS08515.